UNASSIGNED in an organism or community that the file does not name
Subsystem of iCHO2101 (LewisLabUCSD/iCHO3K), a genome-scale metabolic model of an organism or community that the file does not name. It holds 151 reactions and 87 genes.

- O2 + H2O + 2-methyl-3-oxopropanoate => Hydrogen peroxide + H+ + Methylmalonate in the cytosol. (S)-Methylmalonate semialdehyde:oxygen oxidoreductase Valine, leucine and isoleucine degradation EC:1.2.3.1, encoded by (100765484) or (100765774).
- NAD(1-) + H2O + 2-methyl-3-oxopropanoate <=> 2 H+ + NADH(2-) + Methylmalonate in the cytosol. (S)-Methylmalonate semialdehyde:NAD+ oxidoreductase Valine, leucine and isoleucine degradation EC:1.2.1.3, no gene assigned.
- O2 + H+ + NADH(2-) + CMP-N-acetyl-beta-neuraminate(2-) => NAD(1-) + H2O + (2R,4S,5R,6R)-2-[({[(2R,3S,4R,5R)-5-(4-amino-2-oxo-1,2-dihydropyrimidin-1-yl)-3,4-dihydroxyoxolan-2-yl]methoxy}phosphinato)oxy]-4-hydroxy-5-(2-hydroxyacetamido)-6-[(1R,2R)-1,2,3-trihydroxypropyl]oxane-2-carboxylate in the cytosol. CMP-N-acetylneuraminate,ferrocytochrome-b5:oxygen oxidoreductase (N-acetyl-hydroxylating) Aminosugars metabolism EC:1.14.18.2, no gene assigned.
- CTP + NeuNGc <=> Diphosphate(3-) + (2R,4S,5R,6R)-2-[({[(2R,3S,4R,5R)-5-(4-amino-2-oxo-1,2-dihydropyrimidin-1-yl)-3,4-dihydroxyoxolan-2-yl]methoxy}phosphinato)oxy]-4-hydroxy-5-(2-hydroxyacetamido)-6-[(1R,2R)-1,2,3-trihydroxypropyl]oxane-2-carboxylate in the cytosol. CTP:N-acylneuraminate cytidylyltransferase Aminosugars metabolism EC:2.7.7.43, no gene assigned.
- Isopentenyl diphosphate + All trans Hexaprenyl diphosphate C30H49O7P2 <=> Diphosphate(3-) + All-trans-Heptaprenyl diphosphate in the cytosol. BiGGRxn78, encoded by 100756009.
- NAD(1-) + H2O + D-Glyceraldehyde <=> 2 H+ + NADH(2-) + D-glycerate in the cytosol. D-Glyceraldehyde:NAD+ oxidoreductase Glycerolipid metabolism EC:1.2.1.3, no gene assigned.
- ATP(4-) + D-glycerate => H+ + ADP(3-) + 3-Phospho-D-glycerate in the cytosol. ATP:(R)-glycerate 3-phosphotransferase Glycine, serine and threonine metabolism EC:2.7.1.31, encoded by 100766079.
- ATP(4-) + 7-mercaptoheptanoylthreonine <=> H+ + ADP(3-) + Coenzyme b in the cytosol. BiGGRxn14, encoded by (100768603) or (100772950).
- NAD(1-) + H2O + Gentisate aldehyde <=> 2 H+ + NADH(2-) + 2,5-dihydroxybenzoate in the cytosol. Gentisate aldehyde:NAD+ oxidoreductase Tyrosine metabolism EC:1.2.1.29 (EC 1.2.3.1), encoded by 107976994.
- NADH(2-) <=> NAD(1-) + NADH-redox-potential in the cytosol. Virtual reaction/potential definition, no gene assigned.
- O2 + NAD(1-) + H2O + 3 N-acetylneuraminate => H+ + NADH(2-) + 3 NeuNGc in the cytosol. N-acetylneuraminate,ferrocytochrome-b5:oxygen oxidoreductase (N-acetyl-hydroxylating) Aminosugars metabolism EC:1.14.18.2, no gene assigned.
- NAD(1-) + S-(hydroxymethyl)glutathione(1-) <=> H+ + NADH(2-) + S-formylglutathionate(1-) in the cytosol. S-(hydroxymethyl)glutathione dehydrogenase Methane metabolism EC:1.1.1.284, no gene assigned.
- NAD(1-) + 2-Deoxy-scyllo-inosamine <=> H+ + NADH(2-) + 2-Deoxy-3-keto-scyllo-inosamine in the cytosol. GAUGE-R08892, no gene assigned.
- NADP(-3) + 2-Deoxy-scyllo-inosamine <=> H+ + NADPH(-4) + 2-Deoxy-3-keto-scyllo-inosamine in the cytosol. GAUGE-R10130, no gene assigned.
- O2 + H+ + NADPH(-4) + CMP-N-acetyl-beta-neuraminate(2-) => NADP(-3) + H2O + (2R,4S,5R,6R)-2-[({[(2R,3S,4R,5R)-5-(4-amino-2-oxo-1,2-dihydropyrimidin-1-yl)-3,4-dihydroxyoxolan-2-yl]methoxy}phosphinato)oxy]-4-hydroxy-5-(2-hydroxyacetamido)-6-[(1R,2R)-1,2,3-trihydroxypropyl]oxane-2-carboxylate in the cytosol. cytidine monophospho-N-acetylneuraminic acid hydroxylase EC:1.14.18.2, no gene assigned.
- NADP(-3) + Isocitrate <=> H+ + NADPH(-4) + oxalatosuccinate(3-) in the cytosol. Isocitrate:NADP+ oxidoreductase (decarboxylating) Citrate cycle (TCA cycle) EC:1.1.1.42, no gene assigned.
- H+ + oxalatosuccinate(3-) <=> CO2 + 2-Oxoglutarate in the cytosol. Oxalosuccinate:NADP+ oxidoreductase (decarboxylating) Citrate cycle (TCA cycle) EC:1.1.1.42, encoded by (100761102) or (100764431).
- NADPH(-4) <=> NADP(-3) + NADPH-redox-potential in the cytosol. Virtual reaction/potential definition, no gene assigned.
- O2 [cytosol] + H+ [cytosol] + NADPH(-4) [cytosol] + Lidocaine [cytosol] <=> NADP(-3) [cytosol] + H2O [cytosol] + 3-Hydroxylidocaine [endoplasmic reticulum]. BiGGRxn47, encoded by (100689033) or (100689035) or (100751762) or (100752064) or (100754807) or (100756757) or (100763642) or (100764171) or (100766854) or (100767391) or (100772193) or (100772776) or (100773059) or (100773326) or (100773351) or (100774408) or (100774698) or (107977085).
- O2 + 2 H+ + NADPH(-4) + 13(1)-Hydroxy-magnesium-protoporphyrin IX 13-monomethyl ester <=> NADP(-3) + 2 H2O + 13(1)-Oxo-magnesium-protoporphyrin IX 13-monomethyl ester in the cytosol. BiGGRxn79, encoded by (100750494) or (100751286) or (100751580) or (100753048) or (100753345) or (100773198) or (100773480).
- NAD(1-) + UDP-alpha-D-glucuronate(3-) <=> NADH(2-) + CO2 + UDP-4-keto-pyranose in the cytosol. BiGGRxn82, encoded by 100750844.
- H2O + 3-Ketolactose <=> D-glucose + 3-Keto-beta-D-galactose in the extracellular space. 3-Ketolactose galactohydrolase Galactose metabolism EC:3.2.1.23, no gene assigned.
- H2O + Isomaltose <=> 2 D-glucose in the extracellular space. Isomaltose 6-alpha-D-glucanohydrolase Starch and sucrose metabolism EC:3.2.1.10, no gene assigned.
- 4 H+ + uroporphyrinogen I(8-) <=> 4 CO2 + coproporphyrinogen I(4-) in the extracellular space. Uroporphyrinogen I carboxy-lyase Porphyrin and chlorophyll metabolism EC:4.1.1.37, no gene assigned.
- CoA + ATP(4-) + R total => AMP(2-) + Diphosphate(3-) + R total Coenzyme A in the cytosol. R group phosphotase 1, no gene assigned.
- CoA + Propinol adenylate <=> 2 H+ + Propanoyl-CoA + AMP(2-) in the cytosol. Propinol adenylate:CoA ligase (AMP-forming) Propanoate metabolism EC:6.2.1.17 EC:6.2.1.1, no gene assigned.
- CoA + ATP(4-) + R total 2 position => AMP(2-) + Diphosphate(3-) + R total 2 coenzyme A in the cytosol. R group phosphotase 2, no gene assigned.
- CoA + ATP(4-) + R total 3 position => AMP(2-) + Diphosphate(3-) + R total 3 Coenzyme A in the cytosol. R group phosphotase 3, no gene assigned.
- H+ + ATP(4-) + acetate => Diphosphate(3-) + Acetyl adenylate in the cytosol. Acetate:CoA ligase (AMP-forming) Pyruvate metabolism EC:6.2.1.1, no gene assigned.
- CoA + Acetyl adenylate => H+ + Acetyl-CoA + AMP(2-) in the cytosol. Acetyl adenylate:CoA ligase (AMP-forming) Pyruvate metabolism EC:6.2.1.1, no gene assigned.
- H2O + Dihydroxyacetone phosphate <=> phosphate + glycerone, dihydroxyacetone in the extracellular space. Glycerone phosphate phosphohydrolase (alkaline optimum) EC:3.1.3.1 (EC 3.1.3.2), no gene assigned.
- Citrate <=> H2O + Cis-aconitate(3-); (1Z)-prop-1-ene-1,2,3-tricarboxylat in the mitochondrion. citrate hydro-lyase Citrate cycle (TCA cycle) / Glyoxylate and dicarboxylate metabolism EC:4.2.1.4, no gene assigned.
- Isocitrate <=> H2O + Cis-aconitate(3-); (1Z)-prop-1-ene-1,2,3-tricarboxylat in the mitochondrion. isocitrate hydro-lyase Citrate cycle (TCA cycle) / Glyoxylate and dicarboxylate metabolism EC:4.2.1.3, no gene assigned.
- H+ + ATP(4-) + propionate => Diphosphate(3-) + Propinol adenylate in the cytosol. Propanoate:CoA ligase (AMP-forming) Propanoate metabolism EC:6.2.1.1 EC:6.2.1.17, no gene assigned.
- H+ + propionate + ATP(4-) => Diphosphate(3-) + Propinol adenylate in the mitochondrion. Propanoate:CoA ligase (AMP-forming) Propanoate metabolism EC:6.2.1.1 EC:6.2.1.17, no gene assigned.
- CoA + Propinol adenylate <=> 2 H+ + Propanoyl-CoA + AMP(2-) in the mitochondrion. Propinol adenylate:CoA ligase (AMP-forming) Propanoate metabolism EC:6.2.1.17, no gene assigned.
- H2O + Lactose-6P <=> phosphate + Lactose in the extracellular space. Lactose 6-phosphate galactohydrolase Galactose metabolism EC:3.2.1.23, no gene assigned.
- H+ + pyruvate + lipoamide => CO2 + S-Acetyldihydrolipoamide in the mitochondrion. pyruvate:[dihydrolipoyllysine-residue acetyltransferase]-lipoyllysine 2-oxidoreductase (decarboxylating, acceptor-acetylating) EC:1.2.4.1, encoded by 100772790.
- CoA + S-Acetyldihydrolipoamide => Acetyl-CoA + dihydrolipoamide in the mitochondrion. acetyl-CoA:enzyme N6-(dihydrolipoyl)lysine S-acetyltransferase Glycolysis / Gluconeogenesis / Alanine and aspartate metabolism / Pyruvate metabolism EC:2.3.1.12 (EC 2.3.1.168), no gene assigned.
- Succinyl-CoA + dihydrolipoamide <=> CoA + S-Succinyldihydrolipoamide in the mitochondrion. succinyl-CoA:enzyme N6-(dihydrolipoyl)lysine S-succinyltransferase Citrate cycle (TCA cycle) EC:2.3.1.61, no gene assigned.
- lipoamide + 3-Carboxy-1-hydroxypropyl-ThPP <=> Thiamine diphosphate + S-Succinyldihydrolipoamide in the mitochondrion. 2-oxoglutarate dehydrogenase E1 component Citrate cycle (TCA cycle) EC:1.2.4.2, no gene assigned.
- H+ + 2-Oxoglutarate + Thiamine diphosphate => CO2 + 3-Carboxy-1-hydroxypropyl-ThPP in the mitochondrion. 2-oxoglutarate dehydrogenase E1 component Citrate cycle (TCA cycle) EC:1.2.4.2, no gene assigned.
- H+ + 3-methyl-2-oxobutanoate + lipoamide => CO2 + S-(2-Methylpropanoyl)-dihydrolipoamide in the mitochondrion. 3-methyl-2-oxobutanoate:[dihydrolipoyllysine-residue (2-methylpropanoyl)transferase] lipoyllysine 2-oxidoreductase (decarboxylating, acceptor-2-methylpropanoylating) EC:1.2.4.4, no gene assigned.
- H+ + 4-methyl-2-oxopentanoate + lipoamide => CO2 + S-(3-Methylbutanoyl)-dihydrolipoamide in the mitochondrion. 4-methyl-2-oxopentanoate:[dihydrolipoyllysine-residue (2-methylpropanoyl)transferase] lipoyllysine 2-oxidoreductase (decarboxylating, acceptor-2-methylpropanoylating) EC:1.2.4.4, no gene assigned.
- CoA + S-(3-Methylbutanoyl)-dihydrolipoamide => Isovaleryl-CoA + dihydrolipoamide in the mitochondrion. 3-methylbutanoyl-CoA:enzyme N6-(dihydrolipoyl)lysine S-(3-methylbutanoyl)transferase Valine, leucine and isoleucine degradation EC:2.3.1.168, no gene assigned.
- ATP(4-) + Sedoheptulose 7-phosphate => H+ + ADP(3-) + sedoheptulose 1,7-bisphosphate(4-) in the cytosol. ATP:Sedoheptulose 7-phosphate 1-phosphotransferase EC:2.7.1.11, no gene assigned.
- sedoheptulose 1,7-bisphosphate(4-) <=> Dihydroxyacetone phosphate + D-Erythrose 4-phosphate in the cytosol. Sedoheptulose 1,7-bisphosphate D-glyceraldehyde-3-phosphate-lyase Carbon fixation EC:4.1.2.13, no gene assigned.
- UTP + Sedoheptulose 7-phosphate => H+ + UDP + sedoheptulose 1,7-bisphosphate(4-) in the cytosol. UTP:Sedoheptulose 7-phosphate 1-phosphotransferase EC:2.7.1.11, no gene assigned.
- H+ + 2-oxoadipate(2-) + lipoamide => CO2 + S-Glutaryldihydrolipoamide in the mitochondrion. 2-Oxoadipate:lipoamde 2-oxidoreductase(decarboxylating and acceptor-succinylating) Lysine degradation EC:1.2.4.2, no gene assigned.
- CoA + S-Glutaryldihydrolipoamide => Glutaryl-CoA(5-); pentanedioyl-CoA + dihydrolipoamide in the mitochondrion. Glutaryl-CoA:dihydrolipoamide S-succinyltransferase Lysine degradation EC:2.3.1.61, no gene assigned.
- ATP(4-) + 4-Aminobutanoate, GABA + L-histidine => H+ + AMP(2-) + Diphosphate(3-) + Homocarnosine in the cytosol. L-Histidine:4-aminobutanoate ligase (AMP-forming) Urea cycle and metabolism of amino groups EC:6.3.2.11, no gene assigned.
- O2 + H2O + Gentisate aldehyde => Hydrogen peroxide + H+ + 2,5-dihydroxybenzoate in the cytosol. aldehyde oxidase Tyrosine metabolism EC:1.2.3.1 (EC 1.2.1.29), no gene assigned.
- H2O + 4-nitrophenyl phosphate(2-) <=> phosphate + 4-nitrophenol in the extracellular space. 4-Nitrophenyl phosphate phosphohydrolase gamma-Hexachlorocyclohexane degradation EC:3.1.3.2 EC:3.1.3.41 EC:3.1.3.1, no gene assigned.
- L-fucose => L-Fuculose in the cytosol. L-Fucose ketol-isomerase Fructose and mannose metabolism EC:5.3.1.25 (EC 5.3.1.3), no gene assigned.
- CTP + D-tagatofuranose 6-phosphate(2-) => H+ + CDP + D-tagatofuranose 1,6-bisphosphate(4-) in the cytosol. CTP:D-Tagatose 6-phosphate 1-phosphotransferase Galactose metabolism EC:2.7.1.11, no gene assigned.
- ITP(3-) + D-tagatofuranose 6-phosphate(2-) => H+ + IDP(3-) + D-tagatofuranose 1,6-bisphosphate(4-) in the cytosol. ITP:D-Tagatose 6-phosphate 1-phosphotransferase Galactose metabolism EC:2.7.1.11, no gene assigned.
- H2O + Galactosylglycerol <=> D-Galactose + Glycerol in the extracellular space. Galactosylglycerol galactohydrolase Galactose metabolism EC:3.2.1.22 EC:3.2.1.23, no gene assigned.
- H2O + GM1-pool <=> D-Galactose + GM2-pool in the extracellular space. D-Galactosyl-N-acetyl-D-galactosaminyl-(N-acetylneuraminyl)-D- galactosyl-D-glucosylceramide galactohydrolase EC:3.2.1.23, no gene assigned.
- H+ + L-glutamate(1-) + L-3-Cyanoalanine <=> H2O + gamma-Glutamyl-beta-cyanoalanine in the extracellular space. (5-Glutamyl)-peptide:amino-acid 5-glutamyltransferase Cyanoamino acid metabolism EC:2.3.2.2, no gene assigned.
- H+ + L-glutamate(1-) + L-3-Cyanoalanine <=> H2O + CO2 + gamma-Glutamyl-3-aminopropiononitrile in the extracellular space. (5-Glutamyl)-peptide:amino-acid 5-glutamyltransferase Cyanoamino acid metabolism EC:2.3.2.2, encoded by (100752303) or (100758668).
- H+ + 3-methyl-2-oxopentanoate + lipoamide => CO2 + S-(2-Methylbutanoyl)-dihydrolipoamide in the mitochondrion. (S)-3-Methyl-2-oxopentanoate:[dihydrolipoyllysine-residue (2-methylpropanoyl)transferase] lipoyllysine 2-oxidoreductase (decarboxylating, acceptor-2-methylpropanoylating) EC:1.2.4.4, no gene assigned.
- CoA + S-(2-Methylbutanoyl)-dihydrolipoamide => 2-methylbutanoyl-CoA(4-) + dihydrolipoamide in the mitochondrion. (S)-2-methylbutanoyl-CoA:enzyme N6-(dihydrolipoyl)lysine S-(2-methylbutanoyl)transferase Valine, leucine and isoleucine degradation EC:2.3.1.168, no gene assigned.
- 3 H2O + 7,8-dihydroneopterin 3-triphosphate(4-) <=> 2 H+ + 3 phosphate + Dihydroneopterin in the extracellular space. 2-Amino-4-hydroxy-6-(erythro-1,2,3-trihydroxypropyl) dihydropteridine triphosphate phosphohydrolase (alkaline optimum) Folate biosynthesis EC:3.1.3.1, no gene assigned.
- H2O [cytosol] + Dihydroneopterin monophosphate [cytosol] <=> phosphate [cytosol] + Dihydroneopterin [extracellular space]. BiGGRxn58, encoded by (100751972) or (100752848) or (100756717) or (100758176) or (100761840) or (100763563) or (100764192) or (100764591) or (100771660) or (100773753).
- H2O + (E)-hexadec-2-enoyl-CoA(4-) => 3-hydroxyhexadecanoylcoa in the mitochondrion. (S)-3-Hydroxyhexadecanoyl-CoA hydro-lyase Fatty acid elongation in mitochondria / Fatty acid metabolism EC:4.2.1.17, no gene assigned.
- H2O + Formamidopyrimidine nucleoside triphosphate <=> 5 H+ + Formate + 2,5-Diaminopyrimidine nucleoside triphosphate in the cytosol. Formamidopyrimidine nucleoside triphosphate 7,8-8,9-dihydrolase Folate biosynthesis EC:3.5.4.16, no gene assigned.
- H2O + hydroxidodioxidosulfidosulfate(1-) => 2 H+ + sulfate + hydrosulfide in the cytosol. Spontaneous reaction, no gene assigned.
- 2 H2O + 7 S-Adenosyl-L-methionine => 7 H+ + CO2 + 7 S-Adenosyl-L-homocysteine + 6 Activated methyl group in the cytosol. Virtual reaction/potential definition, no gene assigned.
- Citrate <=> acetate + Oxaloacetate in the mitochondrion. Citrate oxaloacetate-lyase ((pro-3S)-CH2COO- -->acetate) Citrate cycle (TCA cycle) EC:4.1.3.6, no gene assigned.
- H2O + Cholesterol-ester-palm => H+ + cholesterol + Hexadecanoate (n-C16:0) in the lysosome. EC:3.1.1.13, no gene assigned.
- H2O + Cholesterol-ester-ol => H+ + cholesterol + octadecenoate (n-C18:1); cis-9-Octadecenoate in the lysosome. EC:3.1.1.13, no gene assigned.
- H2O + Cholesterol-ester-lin => H+ + cholesterol + linoleate in the lysosome. EC:3.1.1.13, no gene assigned.
- H2O + Cholesterol-ester-arach => H+ + cholesterol + arachidonate in the lysosome. EC:3.1.1.13, no gene assigned.
- FADH2 [mitochondrion] + FAD [cytosol] <=> FAD [mitochondrion] + FADH2 [cytosol]. Postulated transport reaction, no gene assigned.
- H2O + ATP(4-) => ADP(3-) + phosphate + ATP-energy in the cytosol. Virtual reaction/potential definition, no gene assigned.
- H2O + ATP(4-) => ADP(3-) + phosphate + ATP-energy in the mitochondrion. Virtual reaction/potential definition, no gene assigned.
- NADH(2-) <=> NAD(1-) + NADH-redox-potential in the endoplasmic reticulum. Virtual reaction/potential definition, no gene assigned.
- NADH(2-) <=> NAD(1-) + NADH-redox-potential in the peroxisome. Virtual reaction/potential definition, no gene assigned.
- NADPH(-4) <=> NADP(-3) + NADPH-redox-potential in the endoplasmic reticulum. Virtual reaction/potential definition, no gene assigned.
- FADH2 <=> FAD + FADH-redox-potential in the cytosol. Virtual reaction/potential definition, no gene assigned.
- 3-Phosphoadenosine 5-phosphosulfate; (2R,3S,4R,5R)-5-(6-amino-9H-purin-9-yl)-4-hydroxy-2-({[(sulfonatooxy)phosphinato]oxy}methyl)oxolan-3-yl phosphate <=> adenosine 3,5-bismonophosphate(4-) + activated-sulphur in the cytosol. Virtual reaction/potential definition, no gene assigned.
- Reduced glutathione + formaldehyde <=> S-(hydroxymethyl)glutathione(1-) in the cytosol. S-(hydroxymethyl)glutathione synthase Methane metabolism EC:4.4.1.22, no gene assigned.
- phosphorylase-limit dextrin (glycogenin-1,6{4[1,4-Glc], 4[1,4-Glc]}) => Glycogenin-G7G1 in the cytosol. amylo-1,6-glucosidase, 4-alpha-glucanotransferase EC:2.4.1.25, no gene assigned.
- H2O + Glycogenin-G7G1 => D-glucose + glycogen, structure 3 (glycogenin-7[1,4-Glc]) in the cytosol. amylo-1,6-glucosidase, 4-alpha-glucanotransferase EC:3.2.1.33, no gene assigned.
- 4 H+ + 2 NADPH(-4) + 2 O2 + 2 Malonyl-CoA + Gamma-linolenoyl-CoA(4-); (6Z,9Z,12Z)-Octadecatrienoyl CoA => 2 H2O + 2 NADP(-3) + 2 CoA + 4 CO2 + dihomo-gamma-linolenyl coenzyme A in the endoplasmic reticulum. EC:2.3.1.86, no gene assigned.
- 5 H+ + 3 cervonic acid, C22:6 n-3 + 5 superoxide <=> 4 H2O + 3 11-peroxy-docosahexaenoate in the cytosol. RE2848, no gene assigned.
- 5 H+ + 3 cervonic acid, C22:6 n-3 + 5 superoxide <=> 4 H2O + 3 7-peroxy-docosahexaenoate in the cytosol. RE2849, no gene assigned.
- 5 H+ + 3 cervonic acid, C22:6 n-3 + 5 superoxide <=> 4 H2O + 3 14-peroxy-docosahexaenoate in the cytosol. RE2850, no gene assigned.
- 5 H+ + 3 cervonic acid, C22:6 n-3 + 5 superoxide <=> 4 H2O + 3 17-peroxy-docosahexaenoate in the cytosol. RE2851, no gene assigned.
- 5 H+ + 3 cervonic acid, C22:6 n-3 + 5 superoxide <=> 4 H2O + 3 16-peroxy-docosahexaenoate in the cytosol. RE2853, no gene assigned.
- 5 H+ + 3 cervonic acid, C22:6 n-3 + 5 superoxide <=> 4 H2O + 3 8-peroxy-docosahexaenoate in the cytosol. RE2854, no gene assigned.
- 7 O2 + 5 cervonic acid, C22:6 n-3 => 2 H2O + 4 11-peroxy-docosahexaenoate + 4-hydroperoxy-H4-neuroprostane in the cytosol. RE2856, no gene assigned.
- 2 H+ + 4-hydroperoxy-H4-neuroprostane <=> H2O + 4-hydroxy-D4-neuroprostane in the cytosol. RE2864, no gene assigned.
- 2 H+ + 4-hydroperoxy-H4-neuroprostane <=> H2O + 4-hydroxy-E4-neuroprostane in the cytosol. RE2865, no gene assigned.
- 7 O2 + 5 cervonic acid, C22:6 n-3 => 2 H2O + 4 11-peroxy-docosahexaenoate + 7-hydroperoxy-H4-neuroprostane in the cytosol. RE2857, no gene assigned.
- L-ascorbate + 7-hydroperoxy-H4-neuroprostane <=> H2O + dehydroascorbic acid + 7-hydroxy-E4-neuroprostane in the cytosol. RE2866, no gene assigned.
- L-ascorbate + 7-hydroperoxy-H4-neuroprostane <=> H2O + dehydroascorbic acid + 7-hydroxy-D4-neuroprostane in the cytosol. RE2867, no gene assigned.
- L-ascorbate + 11-hydroperoxy-H4-neuroprostane <=> H2O + dehydroascorbic acid + 11-hydroxy-E4-neuroprostane in the cytosol. RE2868, no gene assigned.
- L-ascorbate + 11-hydroperoxy-H4-neuroprostane <=> H2O + dehydroascorbic acid + 11-hydroxy-D4-neuroprostane in the cytosol. RE2869, no gene assigned.
- L-ascorbate + 10-hydroperoxy-H4-neuroprostane <=> H2O + dehydroascorbic acid + 10-hydroxy-E4-neuroprostane in the cytosol. RE2870, no gene assigned.
- L-ascorbate + 10-hydroperoxy-H4-neuroprostane <=> H2O + dehydroascorbic acid + 10-hydroxy-D4-neuroprostane in the cytosol. RE2871, no gene assigned.
- L-ascorbate + 14-hydroperoxy-H4-neuroprostane <=> H2O + dehydroascorbic acid + 14-hydroxy-E4-neuroprostane in the cytosol. RE2872, no gene assigned.
- L-ascorbate + 14-hydroperoxy-H4-neuroprostane <=> H2O + dehydroascorbic acid + 14-hydroxy-D4-neuroprostane in the cytosol. RE2873, no gene assigned.
- L-ascorbate + 13-hydroperoxy-H4-neuroprostane <=> H2O + dehydroascorbic acid + 13-hydroxy-E4-neuroprostane in the cytosol. RE2874, no gene assigned.
- L-ascorbate + 20-hydroperoxy-H4-neuroprostane <=> H2O + dehydroascorbic acid + 20-hydroxy-D4-neuroprostane in the cytosol. RE2878, no gene assigned.
- L-ascorbate + 20-hydroperoxy-H4-neuroprostane <=> H2O + dehydroascorbic acid + 20-hydroxy-E4-neuroprostane in the cytosol. RE2880, no gene assigned.
- 7 O2 + 5 cervonic acid, C22:6 n-3 => 2 H2O + 4 14-peroxy-docosahexaenoate + 10-hydroperoxy-H4-neuroprostane in the cytosol. RE2858, no gene assigned.
- 7 O2 + 5 cervonic acid, C22:6 n-3 => 2 H2O + 4 7-peroxy-docosahexaenoate + 11-hydroperoxy-H4-neuroprostane in the cytosol. RE2859, no gene assigned.
- 7 O2 + 5 cervonic acid, C22:6 n-3 => 2 H2O + 4 17-peroxy-docosahexaenoate + 13-hydroperoxy-H4-neuroprostane in the cytosol. RE2861, no gene assigned.
- 2 H+ + 13-hydroperoxy-H4-neuroprostane <=> H2O + 13-hydroxy-D4-neuroprostane in the cytosol. RE2875, no gene assigned.
- 7 O2 + 5 cervonic acid, C22:6 n-3 => 2 H2O + 4 16-peroxy-docosahexaenoate + 20-hydroperoxy-H4-neuroprostane in the cytosol. RE2862, no gene assigned.
- 7 O2 + 5 cervonic acid, C22:6 n-3 => 2 H2O + 4 14-peroxy-docosahexaenoate + 17-hydroperoxy-H4-neuroprostane in the cytosol. RE2863, no gene assigned.
- 2 H+ + 17-hydroperoxy-H4-neuroprostane <=> H2O + 17-hydroxy-E4-neuroprostane in the cytosol. RE2876, no gene assigned.
- 2 H+ + 17-hydroperoxy-H4-neuroprostane <=> H2O + 17-hydroxy-D4-neuroprostane in the cytosol. RE2877, no gene assigned.
- S-Adenosyl-L-methionine + DNA cytosine <=> H+ + S-Adenosyl-L-homocysteine + DNA 5-methylcytosine in the nucleus. BiGGRxn33, encoded by 100760192.
- H2O + Lidocaine <=> H+ + N,N-Diethylglycine + 2,6-Dimethylaniline in the extracellular space. BiGGRxn68, encoded by (100757439) or (100759544) or (100759838) or (100761399) or (100761459) or (100761747) or (100763140) or (100763617) or (100764100) or (100764594) or (100764981) or (100765081) or (100765464) or (100765571) or (100765753) or (100766045) or (100766249) or (100766339) or (100766630) or (100767211) or (100769145) or (100769250) or (100769432) or (100769715) or (100769732) or (100770009) or (100770025) or (100770294) or (100770313).
- (R)-(homo)3citrate <=> H2O + Cis-aconitate(3-); (1Z)-prop-1-ene-1,2,3-tricarboxylat in the cytosol. BiGGRxn91, encoded by 100773987.
- H+ + oxalatosuccinate(3-) <=> CO2 + 2-Oxoglutarate in the mitochondrion. Oxalosuccinate:NADP+ oxidoreductase (decarboxylating) Citrate cycle (TCA cycle) EC:1.1.1.42, encoded by (100758958) or (100754480) or (100771661) or (100751753).
- H+ + 2-Oxoglutarate + lipoamide => CO2 + S-Succinyldihydrolipoamide in the mitochondrion. 2-oxoglutarate:[dihydrolipoyllysine-residue succinyltransferase]-lipoyllysine 2-oxidoreductase (decarboxylating, acceptor-succinylating) EC:1.2.4.2, no gene assigned.
- H+ + oxalatosuccinate(3-) <=> CO2 + 2-Oxoglutarate in the peroxisome. Oxalosuccinate:NADP+ oxidoreductase (decarboxylating) Citrate cycle (TCA cycle) EC:1.1.1.42, encoded by 103158535.
- ATP(4-) + D-glycerate => H+ + ADP(3-) + 3-Phospho-D-glycerate in the mitochondrion. ATP:(R)-glycerate 3-phosphotransferase Glycine, serine and threonine metabolism EC:2.7.1.31, encoded by 100766079.
- H2O + NAD(1-) + 3,4-Dihydroxymandelaldehyde <=> 2 H+ + NADH(2-) + 3,4-dihydroxymandelate in the mitochondrion. 3,4-Dihydroxymandelaldehyde:NAD+ oxidoreductase Tyrosine metabolism EC:1.2.1.5, encoded by (100772225) or (100757371) or (100765516).
- H2O + NADP(-3) + 3,4-Dihydroxymandelaldehyde <=> 2 H+ + NADPH(-4) + 3,4-dihydroxymandelate in the mitochondrion. 3,4-Dihydroxymandelaldehyde:NADP+ oxidoreductase Tyrosine metabolism EC:1.2.1.5, no gene assigned.
- H2O + NADP(-3) + (4-hydroxy-3-methoxyphenyl)acetaldehyde <=> 2 H+ + NADPH(-4) + Homovanillate in the mitochondrion. 3-Methoxy-4-hydroxyphenylacetaldehyde:NADP+ oxidoreductase Tyrosine metabolism EC:1.2.1.5, encoded by (100772225) or (100757371) or (100765516).
- H2O + NAD(1-) + (4-hydroxy-3-methoxyphenyl)acetaldehyde <=> 2 H+ + NADH(2-) + Homovanillate in the mitochondrion. 3-Methoxy-4-hydroxyphenylacetaldehyde:NAD+ oxidoreductase Tyrosine metabolism EC:1.2.1.5, no gene assigned.
- H2O + NAD(1-) + 3-Methoxy-4-hydroxyphenylglycolaldehyde <=> 2 H+ + NADH(2-) + 3-Methoxy-4-hydroxymandelate in the mitochondrion. 3-Methoxy-4-hydroxyphenylglycolaldehyde:NAD+ oxidoreductase Tyrosine metabolism EC:1.2.1.5, encoded by (100772225) or (100757371) or (100765516).
- H2O + NADP(-3) + 3-Methoxy-4-hydroxyphenylglycolaldehyde <=> 2 H+ + NADPH(-4) + 3-Methoxy-4-hydroxymandelate in the mitochondrion. 3-Methoxy-4-hydroxyphenylglycolaldehyde:NADP+ oxidoreductase Tyrosine metabolism EC:1.2.1.5, encoded by (100772225) or (100757371) or (100765516).
- NADP(-3) + Isocitrate <=> H+ + NADPH(-4) + oxalatosuccinate(3-) in the mitochondrion. Isocitrate:NADP+ oxidoreductase (decarboxylating) Citrate cycle (TCA cycle) EC:1.1.1.42, no gene assigned.
- NAD(1-) + Isocitrate <=> H+ + NADH(2-) + oxalatosuccinate(3-) in the mitochondrion. EC:1.1.1.42, no gene assigned.
- H2O + NAD(1-) + phenylacetaldehyde <=> 2 H+ + NADH(2-) + phenylacetate in the mitochondrion. Phenylacetaldehyde:NAD+ oxidoreductase Phenylalanine metabolism / Styrene degradation EC:1.2.1.5 EC:1.2.1.39, no gene assigned.
- NADH(2-) <=> NAD(1-) + NADH-redox-potential in the mitochondrion. Virtual reaction/potential definition, no gene assigned.
- H2O + NAD(1-) + D-Glyceraldehyde => 2 H+ + NADH(2-) + D-glycerate in the mitochondrion. D-Glyceraldehyde:NAD+ oxidoreductase Glycerolipid metabolism EC:1.2.1.3, no gene assigned.
- H2O + NADP(-3) + phenylacetaldehyde <=> 2 H+ + NADPH(-4) + phenylacetate in the mitochondrion. Aldehyde:NADP+ oxidoreductase Phenylalanine metabolism EC:1.2.1.5 (EC 1.2.1.19), no gene assigned.
- NADPH(-4) <=> NADP(-3) + NADPH-redox-potential in the mitochondrion. Virtual reaction/potential definition, no gene assigned.
- NADP(-3) + Glycerol => H+ + NADPH(-4) + D-Glyceraldehyde in the mitochondrion. Glycerol:NADP+ oxidoreductase Glycerolipid metabolism EC:1.1.1.72 EC:1.1.1.2 (EC 1.1.1.21, 1.1.1.372), no gene assigned.
- NADP(-3) + Isocitrate <=> H+ + NADPH(-4) + oxalatosuccinate(3-) in the peroxisome. Isocitrate:NADP+ oxidoreductase (decarboxylating) Citrate cycle (TCA cycle) EC:1.1.1.42, no gene assigned.
- NADPH(-4) <=> NADP(-3) + NADPH-redox-potential in the peroxisome. Virtual reaction/potential definition, no gene assigned.
- cholesterol + Palmitoyl-CoA (n-C16:0CoA) => CoA + Cholesterol-ester-palm in the endoplasmic reticulum. EC:2.3.1.26, no gene assigned.
- H2O + Cholesterol-ester-palm => H+ + cholesterol + Hexadecanoate (n-C16:0) in the endoplasmic reticulum. EC:3.1.1.13, no gene assigned.
- cholesterol + (E)-hexadec-2-enoyl-CoA(4-) => CoA + Cholesterol-ester-palmn in the endoplasmic reticulum. EC:2.3.1.26, no gene assigned.
- H2O + Cholesterol-ester-palmn => H+ + cholesterol + Hexadecenoate (n-C16:1) in the endoplasmic reticulum. EC:3.1.1.13, no gene assigned.
- cholesterol + 9-octadecenoyl-CoA; cis-9-Octadecenoyl-CoA => CoA + Cholesterol-ester-ol in the endoplasmic reticulum. EC:2.3.1.26, no gene assigned.
- H2O + Cholesterol-ester-ol => H+ + cholesterol + octadecenoate (n-C18:1); cis-9-Octadecenoate in the endoplasmic reticulum. EC:3.1.1.13, no gene assigned.
- cholesterol + linoleic coenzyme A; 9-cis,12-cis-Linoleic CoA => CoA + Cholesterol-ester-lin in the endoplasmic reticulum. EC:2.3.1.26, no gene assigned.
- H2O + Cholesterol-ester-lin => H+ + cholesterol + linoleate in the endoplasmic reticulum. EC:3.1.1.13, no gene assigned.
- cholesterol + Gamma-linolenoyl-CoA(4-); (6Z,9Z,12Z)-Octadecatrienoyl CoA => CoA + Cholesterol-ester-ala in the endoplasmic reticulum. EC:2.3.1.26, no gene assigned.
- H2O + Cholesterol-ester-ala => H+ + cholesterol + alpha-linolenate in the endoplasmic reticulum. EC:3.1.1.13, no gene assigned.
- cholesterol + Gamma-linolenoyl-CoA(4-); (6Z,9Z,12Z)-Octadecatrienoyl CoA => CoA + Cholesterol-ester-gla in the endoplasmic reticulum. EC:2.3.1.26, no gene assigned.
- H2O + Cholesterol-ester-gla => H+ + cholesterol + gamma-linolenate in the endoplasmic reticulum. EC:3.1.1.13, no gene assigned.
- cholesterol + Arachidonoyl-CoA(4-); all-cis-5,8,11,14-eicosatetraenoyl-CoA => CoA + Cholesterol-ester-arach in the endoplasmic reticulum. EC:2.3.1.26, no gene assigned.
- H2O + Cholesterol-ester-arach => H+ + arachidonate + cholesterol in the endoplasmic reticulum. EC:3.1.1.13, no gene assigned.